A KEGG organism pathway
Organism: Sphingobium sp. SYK-6 (Prokaryotes > Bacteria > Alphaproteobacteria > Sphingobium)
Derived from the reference map by orthology, which does not show that the pathway is active here.

Reaction sequence 1:
Step 1: Pyruvate => (S)-2-Acetolactate. (S)-2-Acetolactate + CO2 <=> 2 Pyruvate (R00226, EC 2.2.1.6). Catalysed by acetolactate synthase I/II/III large subunit: SLG_07830, SLG_08560, ilvI (SLG_20710), SLG_27660; acetolactate synthase I/III small subunit: ilvH (SLG_20730).
Step 2: (S)-2-Acetolactate <=> 3-Hydroxy-3-methyl-2-oxobutanoic acid (R05071, EC 1.1.1.86). Catalysed by ketol-acid reductoisomerase: ilvC (SLG_20740).
Step 3: 3-Hydroxy-3-methyl-2-oxobutanoic acid => (R)-2,3-Dihydroxy-3-methylbutanoate. (R)-2,3-Dihydroxy-3-methylbutanoate + NADP+ <=> 3-Hydroxy-3-methyl-2-oxobutanoic acid + NADPH + H+ (R04440, EC 1.1.1.86). Catalysed by ketol-acid reductoisomerase: ilvC.
* Alternative to steps 2-3: (S)-2-Acetolactate => (R)-2,3-Dihydroxy-3-methylbutanoate. (R)-2,3-Dihydroxy-3-methylbutanoate + NADP+ <=> (S)-2-Acetolactate + NADPH + H+ (R04439, EC 1.1.1.86). Catalysed by ketol-acid reductoisomerase: ilvC.
Step 4: (R)-2,3-Dihydroxy-3-methylbutanoate => 3-Methyl-2-oxobutanoic acid. (R)-2,3-Dihydroxy-3-methylbutanoate <=> 3-Methyl-2-oxobutanoic acid + H2O (R04441, EC 4.2.1.9). Catalysed by dihydroxy-acid dehydratase: ilvD (SLG_24490), SLG_36690.
Step 5: 3-Methyl-2-oxobutanoic acid <=> L-Valine. L-Valine + 2-Oxoglutarate <=> 3-Methyl-2-oxobutanoic acid + L-Glutamate (R01214, EC 2.6.1.42). Catalysed by branched-chain amino acid aminotransferase: ilvE (SLG_35830).
Step 6: New starting compound: 2-Oxobutanoate => (S)-2-Aceto-2-hydroxybutanoate. Pyruvate + 2-Oxobutanoate <=> (S)-2-Aceto-2-hydroxybutanoate + CO2 (R08648, EC 2.2.1.6). Catalysed by acetolactate synthase I/II/III large subunit: SLG_07830, SLG_08560, ilvI, SLG_27660; acetolactate synthase I/III small subunit: ilvH.
Step 7: (S)-2-Aceto-2-hydroxybutanoate <=> (R)-3-Hydroxy-3-methyl-2-oxopentanoate (R05069, EC 1.1.1.86). Catalysed by ketol-acid reductoisomerase: ilvC.
Step 8: (R)-3-Hydroxy-3-methyl-2-oxopentanoate => (R)-2,3-Dihydroxy-3-methylpentanoate. (R)-2,3-Dihydroxy-3-methylpentanoate + NADP+ <=> (R)-3-Hydroxy-3-methyl-2-oxopentanoate + NADPH + H+ (R05068, EC 1.1.1.86). Catalysed by ketol-acid reductoisomerase: ilvC.
Step 9: (R)-2,3-Dihydroxy-3-methylpentanoate => (S)-3-Methyl-2-oxopentanoic acid. (R)-2,3-Dihydroxy-3-methylpentanoate <=> (S)-3-Methyl-2-oxopentanoic acid + H2O (R05070, EC 4.2.1.9). Catalysed by dihydroxy-acid dehydratase: ilvD, SLG_36690.
Step 10: (S)-3-Methyl-2-oxopentanoic acid <=> L-Isoleucine. L-Isoleucine + 2-Oxoglutarate <=> (S)-3-Methyl-2-oxopentanoic acid + L-Glutamate (R02199, EC 2.6.1.42). Catalysed by branched-chain amino acid aminotransferase: ilvE.

Reaction sequence 2:
Step 1: L-Aspartate => 4-Phospho-L-aspartate. ATP + L-Aspartate <=> ADP + 4-Phospho-L-aspartate (R00480, EC 2.7.2.4). Catalysed by aspartate kinase: SLG_08080, lysC (SLG_14580).
Step 2: 4-Phospho-L-aspartate => L-Aspartate 4-semialdehyde. L-Aspartate 4-semialdehyde + Orthophosphate + NADP+ <=> 4-Phospho-L-aspartate + NADPH + H+ (R02291, EC 1.2.1.11). Catalysed by aspartate-semialdehyde dehydrogenase: SLG_05170, asd (SLG_23720).
Step 3: L-Aspartate 4-semialdehyde => (2S,4S)-4-Hydroxy-2,3,4,5-tetrahydrodipicolinate. L-Aspartate 4-semialdehyde + Pyruvate <=> (2S,4S)-4-Hydroxy-2,3,4,5-tetrahydrodipicolinate + H2O (R10147, EC 4.3.3.7). Catalysed by 4-hydroxy-tetrahydrodipicolinate synthase: dapA (SLG_15160).
Step 4: (2S,4S)-4-Hydroxy-2,3,4,5-tetrahydrodipicolinate => 2,3,4,5-Tetrahydrodipicolinate. 2,3,4,5-Tetrahydrodipicolinate + NAD+ + H2O <=> (2S,4S)-4-Hydroxy-2,3,4,5-tetrahydrodipicolinate + NADH + H+ (R04198, EC 1.17.1.8). Catalysed by 4-hydroxy-tetrahydrodipicolinate reductase: dapB (SLG_06770). Alternatively: 2,3,4,5-Tetrahydrodipicolinate + NADP+ + H2O <=> (2S,4S)-4-Hydroxy-2,3,4,5-tetrahydrodipicolinate + NADPH + H+ (R04199, EC 1.17.1.8). Catalysed by 4-hydroxy-tetrahydrodipicolinate reductase: dapB.
Step 5: 2,3,4,5-Tetrahydrodipicolinate => N-Succinyl-2-L-amino-6-oxoheptanedioate. Succinyl-CoA + 2,3,4,5-Tetrahydrodipicolinate + H2O <=> CoA + N-Succinyl-2-L-amino-6-oxoheptanedioate (R04365, EC 2.3.1.117). Catalysed by 2,3,4,5-tetrahydropyridine-2,6-dicarboxylate N-succinyltransferase: dapD (SLG_02190).
Step 6: N-Succinyl-2-L-amino-6-oxoheptanedioate => N-Succinyl-LL-2,6-diaminoheptanedioate. N-Succinyl-LL-2,6-diaminoheptanedioate + 2-Oxoglutarate <=> N-Succinyl-2-L-amino-6-oxoheptanedioate + L-Glutamate (R04475, EC 2.6.1.17). Catalysed by acetylornithine/N-succinyldiaminopimelate aminotransferase: argD (SLG_34390).
Step 7: N-Succinyl-LL-2,6-diaminoheptanedioate => LL-2,6-Diaminoheptanedioate. N-Succinyl-LL-2,6-diaminoheptanedioate + H2O <=> Succinate + LL-2,6-Diaminoheptanedioate (R02734, EC 3.5.1.18). Catalysed by succinyl-diaminopimelate desuccinylase: dapE (SLG_00380).
Step 8: LL-2,6-Diaminoheptanedioate <=> meso-2,6-Diaminoheptanedioate (R02735, EC 5.1.1.7). Catalysed by diaminopimelate epimerase: dapF (SLG_23450).
Step 9: meso-2,6-Diaminoheptanedioate => L-Lysine. meso-2,6-Diaminoheptanedioate <=> L-Lysine + CO2 (R00451, EC 4.1.1.20). Catalysed by diaminopimelate decarboxylase: lysA (SLG_01860), SLG_25460.

Reaction sequence 3:
Step 1: 5-Phospho-alpha-D-ribose 1-diphosphate => 1-(5-Phospho-D-ribosyl)-ATP. 1-(5-Phospho-D-ribosyl)-ATP + Diphosphate <=> ATP + 5-Phospho-alpha-D-ribose 1-diphosphate (R01071, EC 2.4.2.17). Catalysed by ATP phosphoribosyltransferase: hisG (SLG_35210); ATP phosphoribosyltransferase regulatory subunit: hisZ (SLG_01260).
Step 2: 1-(5-Phospho-D-ribosyl)-ATP => Phosphoribosyl-AMP. 1-(5-Phospho-D-ribosyl)-ATP + H2O <=> Phosphoribosyl-AMP + Diphosphate (R04035, EC 3.6.1.31). Catalysed by phosphoribosyl-ATP pyrophosphohydrolase: hisE (SLG_02590).
Step 3: Phosphoribosyl-AMP => 5-(5-Phospho-D-ribosylaminoformimino)-1-(5-phosphoribosyl)-imidazole-4-carboxamide. Phosphoribosyl-AMP + H2O <=> 5-(5-Phospho-D-ribosylaminoformimino)-1-(5-phosphoribosyl)-imidazole-4-carboxamide (R04037, EC 3.5.4.19). Catalysed by phosphoribosyl-AMP cyclohydrolase: hisI (SLG_13470).
Step 4: 5-(5-Phospho-D-ribosylaminoformimino)-1-(5-phosphoribosyl)-imidazole-4-carboxamide <=> N-(5'-Phospho-D-1'-ribulosylformimino)-5-amino-1-(5''-phospho-D-ribosyl)-4-imidazolecarboxamide (R04640, EC 5.3.1.16). Catalysed by phosphoribosylformimino-5-aminoimidazole carboxamide ribotide isomerase: hisA (SLG_02560).
Step 5: N-(5'-Phospho-D-1'-ribulosylformimino)-5-amino-1-(5''-phospho-D-ribosyl)-4-imidazolecarboxamide => D-erythro-1-(Imidazol-4-yl)glycerol 3-phosphate. N-(5'-Phospho-D-1'-ribulosylformimino)-5-amino-1-(5''-phospho-D-ribosyl)-4-imidazolecarboxamide + L-Glutamine <=> D-erythro-1-(Imidazol-4-yl)glycerol 3-phosphate + 1-(5'-Phosphoribosyl)-5-amino-4-imidazolecarboxamide + L-Glutamate (R04558, EC 4.3.2.10). Catalysed by imidazole glycerol-phosphate synthase subunit HisF: hisF (SLG_02570); imidazole glycerol-phosphate synthase subunit HisH: hisH (SLG_02550).
Step 6: D-erythro-1-(Imidazol-4-yl)glycerol 3-phosphate => 3-(Imidazol-4-yl)-2-oxopropyl phosphate. D-erythro-1-(Imidazol-4-yl)glycerol 3-phosphate <=> 3-(Imidazol-4-yl)-2-oxopropyl phosphate + H2O (R03457, EC 4.2.1.19). Catalysed by imidazoleglycerol-phosphate dehydratase: hisB (SLG_02540).
Step 7: 3-(Imidazol-4-yl)-2-oxopropyl phosphate => L-Histidinol phosphate. L-Histidinol phosphate + 2-Oxoglutarate <=> 3-(Imidazol-4-yl)-2-oxopropyl phosphate + L-Glutamate (R03243, EC 2.6.1.9). Catalysed by histidinol-phosphate aminotransferase: hisC (SLG_02130), SLG_04260.
Step 8: L-Histidinol phosphate => L-Histidinol. L-Histidinol phosphate + H2O <=> L-Histidinol + Orthophosphate (R03013, EC 3.1.3.15). Catalysed by histidinol-phosphatase: SLG_00610.
Step 9: L-Histidinol => L-Histidinal. L-Histidinol + NAD+ <=> L-Histidinal + NADH + H+ (R03012, EC 1.1.1.23). Catalysed by histidinol dehydrogenase: hisD (SLG_35200).
Step 10: L-Histidinal => L-Histidine. L-Histidinal + H2O + NAD+ <=> L-Histidine + NADH + H+ (R01163, EC 1.1.1.23). Catalysed by histidinol dehydrogenase: hisD.

Reaction sequence 4:
Step 1: Phosphoenolpyruvate + D-Erythrose 4-phosphate => 2-Dehydro-3-deoxy-D-arabino-heptonate 7-phosphate. Phosphoenolpyruvate + D-Erythrose 4-phosphate + H2O <=> 2-Dehydro-3-deoxy-D-arabino-heptonate 7-phosphate + Orthophosphate (R01826, EC 2.5.1.54). Catalysed by 3-deoxy-7-phosphoheptulonate synthase: aroF (SLG_01380).
Step 2: 2-Dehydro-3-deoxy-D-arabino-heptonate 7-phosphate => 3-Dehydroquinate. 2-Dehydro-3-deoxy-D-arabino-heptonate 7-phosphate <=> 3-Dehydroquinate + Orthophosphate (R03083, EC 4.2.3.4). Catalysed by 3-dehydroquinate synthase: aroB (SLG_17760).
Step 3: 3-Dehydroquinate => 3-Dehydroshikimate. 3-Dehydroquinate <=> 3-Dehydroshikimate + H2O (R03084, EC 4.2.1.10). Catalysed by 3-dehydroquinate dehydratase II: SLG_16290.
Step 4: 3-Dehydroshikimate => Shikimate. Shikimate + NADP+ <=> 3-Dehydroshikimate + NADPH + H+ (R02413, EC 1.1.1.25). Catalysed by shikimate dehydrogenase: aroE (SLG_00030).
Step 5: Shikimate => Shikimate 3-phosphate. ATP + Shikimate <=> ADP + Shikimate 3-phosphate (R02412, EC 2.7.1.71). Catalysed by shikimate kinase: aroK (SLG_17770).
Step 6: Shikimate 3-phosphate => 5-O-(1-Carboxyvinyl)-3-phosphoshikimate. Phosphoenolpyruvate + Shikimate 3-phosphate <=> Orthophosphate + 5-O-(1-Carboxyvinyl)-3-phosphoshikimate (R03460, EC 2.5.1.19). Catalysed by 3-phosphoshikimate 1-carboxyvinyltransferase: aroA (SLG_16590).
Step 7: 5-O-(1-Carboxyvinyl)-3-phosphoshikimate => Chorismate. 5-O-(1-Carboxyvinyl)-3-phosphoshikimate <=> Chorismate + Orthophosphate (R01714, EC 4.2.3.5). Catalysed by chorismate synthase: aroC (SLG_02650).

Reaction sequence 5:
Step 1: Chorismate => Anthranilate. Chorismate + Ammonia <=> Anthranilate + Pyruvate + H2O (R00985, EC 4.1.3.27). Catalysed by anthranilate synthase component I: trpE (SLG_25840); anthranilate synthase component II: trpG (SLG_25880). Alternatively: Chorismate + L-Glutamine <=> Anthranilate + Pyruvate + L-Glutamate (R00986, EC 4.1.3.27). Catalysed by anthranilate synthase component I: trpE; anthranilate synthase component II: trpG.
Step 2: Anthranilate => N-(5-Phospho-D-ribosyl)anthranilate. N-(5-Phospho-D-ribosyl)anthranilate + Diphosphate <=> Anthranilate + 5-Phospho-alpha-D-ribose 1-diphosphate (R01073, EC 2.4.2.18). Catalysed by anthranilate phosphoribosyltransferase: trpD (SLG_25900).
Step 3: N-(5-Phospho-D-ribosyl)anthranilate <=> 1-(2-Carboxyphenylamino)-1-deoxy-D-ribulose 5-phosphate (R03509, EC 5.3.1.24). Catalysed by phosphoribosylanthranilate isomerase: trpF (SLG_03500), trpF (SLG_13720).
Step 4: 1-(2-Carboxyphenylamino)-1-deoxy-D-ribulose 5-phosphate => Indoleglycerol phosphate. 1-(2-Carboxyphenylamino)-1-deoxy-D-ribulose 5-phosphate <=> Indoleglycerol phosphate + CO2 + H2O (R03508, EC 4.1.1.48). Catalysed by indole-3-glycerol phosphate synthase: trpC (SLG_25910).
Step 5: Indoleglycerol phosphate => L-Tryptophan. L-Serine + Indoleglycerol phosphate <=> L-Tryptophan + D-Glyceraldehyde 3-phosphate + H2O (R02722, EC 4.2.1.20). Catalysed by tryptophan synthase alpha chain: trpA (SLG_13690); tryptophan synthase beta chain: trpB (SLG_13710).

Reaction sequence 6:
Step 1: Glycerone phosphate <=> D-Glyceraldehyde 3-phosphate. D-Glyceraldehyde 3-phosphate <=> Glycerone phosphate (R01015, EC 5.3.1.1). Catalysed by triosephosphate isomerase (TIM): tpiA (SLG_25820).
Step 2: D-Glyceraldehyde 3-phosphate <=> 3-Phospho-D-glyceroyl phosphate. D-Glyceraldehyde 3-phosphate + Orthophosphate + NAD+ <=> 3-Phospho-D-glyceroyl phosphate + NADH + H+ (R01061, EC 1.2.1.12). Catalysed by glyceraldehyde 3-phosphate dehydrogenase (phosphorylating): SLG_23350.
Step 3: 3-Phospho-D-glyceroyl phosphate <=> 3-Phospho-D-glycerate. ATP + 3-Phospho-D-glycerate <=> ADP + 3-Phospho-D-glyceroyl phosphate (R01512, EC 2.7.2.3). Catalysed by phosphoglycerate kinase: pgk (SLG_23340).
Step 4: 3-Phospho-D-glycerate <=> 2-Phospho-D-glycerate. 2-Phospho-D-glycerate <=> 3-Phospho-D-glycerate (R01518, EC 5.4.2.11). Catalysed by 2,3-bisphosphoglycerate-dependent phosphoglycerate mutase: gpm (SLG_05370).
Step 5: 2-Phospho-D-glycerate <=> Phosphoenolpyruvate. 2-Phospho-D-glycerate <=> Phosphoenolpyruvate + H2O (R00658, EC 4.2.1.11). Catalysed by enolase 1/2/3: eno (SLG_24020).
Step 6: Phosphoenolpyruvate => Pyruvate. ATP + Pyruvate <=> ADP + Phosphoenolpyruvate (R00200, EC 2.7.1.40). Catalysed by pyruvate kinase: pyk (SLG_05190).

Reaction sequence 7:
Step 1: L-Aspartate => 4-Phospho-L-aspartate. Reaction R00480 (SLG_08080, lysC), as in step 1 of reaction sequence 2.
Step 2: 4-Phospho-L-aspartate => L-Aspartate 4-semialdehyde. Reaction R02291 (SLG_05170, asd), as in step 2 of reaction sequence 2.
Step 3: L-Aspartate 4-semialdehyde => L-Homoserine. L-Homoserine + NAD+ <=> L-Aspartate 4-semialdehyde + NADH + H+ (R01773, EC 1.1.1.3). Catalysed by homoserine dehydrogenase: thrA (SLG_14410), SLG_15630. Alternatively: L-Homoserine + NADP+ <=> L-Aspartate 4-semialdehyde + NADPH + H+ (R01775, EC 1.1.1.3). Catalysed by homoserine dehydrogenase: thrA, SLG_15630.
Step 4: L-Homoserine => O-Phospho-L-homoserine. ATP + L-Homoserine <=> ADP + O-Phospho-L-homoserine (R01771, EC 2.7.1.39). Catalysed by homoserine kinase type II: thrB (SLG_05690).
Step 5: O-Phospho-L-homoserine => L-Threonine. O-Phospho-L-homoserine + H2O <=> L-Threonine + Orthophosphate (R01466, EC 4.2.3.1). Catalysed by threonine synthase: thrC (SLG_08440), SLG_33650.

Reaction sequence 8:
Step 1: L-Glutamate => N-Acetyl-L-glutamate. Acetyl-CoA + L-Glutamate <=> CoA + N-Acetyl-L-glutamate (R00259, EC 2.3.1.1). Catalysed by glutamate N-acetyltransferase / amino-acid N-acetyltransferase: argJ (SLG_14680); N-acetylglutamate synthase: SLG_22830.
Step 2: N-Acetyl-L-glutamate => N-Acetyl-L-glutamate 5-phosphate. ATP + N-Acetyl-L-glutamate <=> ADP + N-Acetyl-L-glutamate 5-phosphate (R02649, EC 2.7.2.8). Catalysed by acetylglutamate kinase: argB (SLG_03270).
Step 3: N-Acetyl-L-glutamate 5-phosphate => N-Acetyl-L-glutamate 5-semialdehyde. N-Acetyl-L-glutamate 5-semialdehyde + Orthophosphate + NADP+ <=> N-Acetyl-L-glutamate 5-phosphate + NADPH + H+ (R03443, EC 1.2.1.38). Catalysed by N-acetyl-gamma-glutamyl-phosphate reductase: argC (SLG_32870).
Step 4: N-Acetyl-L-glutamate 5-semialdehyde => N-Acetylornithine. N-Acetylornithine + 2-Oxoglutarate <=> N-Acetyl-L-glutamate 5-semialdehyde + L-Glutamate (R02283, EC 2.6.1.11). Catalysed by acetylornithine/N-succinyldiaminopimelate aminotransferase: argD.
Step 5: N-Acetylornithine => L-Ornithine. N-Acetylornithine + L-Glutamate <=> L-Ornithine + N-Acetyl-L-glutamate (R02282, EC 2.3.1.35). Catalysed by glutamate N-acetyltransferase / amino-acid N-acetyltransferase: argJ.

Reaction sequence 9:
Step 1: D-Fructose 6-phosphate + D-Glyceraldehyde 3-phosphate <=> D-Erythrose 4-phosphate + D-Xylulose 5-phosphate (R01067, EC 2.2.1.1). Catalysed by transketolase: SLG_23360.
Step 2: D-Erythrose 4-phosphate + D-Fructose 6-phosphate <=> Sedoheptulose 7-phosphate + D-Glyceraldehyde 3-phosphate. Sedoheptulose 7-phosphate + D-Glyceraldehyde 3-phosphate <=> D-Erythrose 4-phosphate + D-Fructose 6-phosphate (R08575, EC 2.2.1.2). Catalysed by transaldolase: tal (SLG_37260).
Step 3: Sedoheptulose 7-phosphate + D-Glyceraldehyde 3-phosphate <=> D-Ribose 5-phosphate + D-Xylulose 5-phosphate (R01641, EC 2.2.1.1). Catalysed by transketolase: SLG_23360.
Step 4: D-Xylulose 5-phosphate <=> D-Ribulose 5-phosphate. D-Ribulose 5-phosphate <=> D-Xylulose 5-phosphate (R01529, EC 5.1.3.1). Catalysed by ribulose-phosphate 3-epimerase: rpe (SLG_01700).
Step 5: D-Ribulose 5-phosphate <=> D-Ribose 5-phosphate. D-Ribose 5-phosphate <=> D-Ribulose 5-phosphate (R01056, EC 5.3.1.6). Catalysed by ribose 5-phosphate isomerase B: rpiB (SLG_29730).

Reaction sequence 10:
Step 1: 3-Phospho-D-glycerate <=> 3-Phosphonooxypyruvate. 3-Phospho-D-glycerate + NAD+ <=> 3-Phosphonooxypyruvate + NADH + H+ (R01513, EC 1.1.1.95). Catalysed by D-3-phosphoglycerate dehydrogenase / 2-oxoglutarate reductase: serA (SLG_01250).
Step 2: 3-Phosphonooxypyruvate <=> O-Phospho-L-serine. O-Phospho-L-serine + 2-Oxoglutarate <=> 3-Phosphonooxypyruvate + L-Glutamate (R04173, EC 2.6.1.52). Catalysed by phosphoserine aminotransferase: serC (SLG_01240).
Step 3: O-Phospho-L-serine => L-Serine. O-Phospho-L-serine + H2O <=> L-Serine + Orthophosphate (R00582, EC 3.1.3.3). Catalysed by phosphoserine phosphatase: serB (SLG_20680).

Reaction sequence 11:
Step 1: Chorismate <=> Prephenate (R01715, EC 5.4.99.5). Catalysed by chorismate mutase: SLG_14970.
Step 2: Prephenate => Phenylpyruvate. Prephenate <=> Phenylpyruvate + H2O + CO2 (R01373, EC 4.2.1.51). Catalysed by prephenate dehydratase: SLG_01190.
Step 3: Phenylpyruvate => L-Phenylalanine. L-Phenylalanine + 2-Oxoglutarate <=> Phenylpyruvate + L-Glutamate (R00694, EC 2.6.1.1, 2.6.1.57, 2.6.1.9). Catalysed by aspartate aminotransferase: aspB (SLG_37020); histidinol-phosphate aminotransferase: hisC, SLG_04260; aromatic-amino-acid transaminase: SLG_25710.

Reaction sequence 12:
Step 1: Chorismate => Prephenate. Reaction R01715 (SLG_14970), as in step 1 of reaction sequence 11.
Step 2: Prephenate => L-Arogenate. Oxaloacetate + L-Arogenate <=> L-Aspartate + Prephenate (R01731, EC 2.6.1.57). Catalysed by aromatic-amino-acid transaminase: SLG_25710.
Step 3: L-Arogenate => L-Tyrosine. L-Arogenate + NAD+ <=> L-Tyrosine + CO2 + NADH + H+ (R00732, EC 1.3.1.43). Catalysed by cyclohexadieny/prephenate dehydrogenase: SLG_02140.

Reaction sequence 13:
Step 1: Oxaloacetate + Acetyl-CoA => Citrate. Citrate + CoA <=> Acetyl-CoA + H2O + Oxaloacetate (R00351, EC 2.3.3.1). Catalysed by citrate synthase: gltA (SLG_25260).
Step 2: Citrate => Isocitrate. Citrate <=> cis-Aconitate + H2O (R01325, EC 4.2.1.3). Catalysed by aconitate hydratase: SLG_11220, acnA (SLG_37460). Then: Isocitrate <=> cis-Aconitate + H2O (R01900, EC 4.2.1.3). Catalysed by aconitate hydratase: SLG_11220, acnA. Alternatively: Citrate <=> Isocitrate (R01324, EC 4.2.1.3). Catalysed by aconitate hydratase: SLG_11220, acnA.
Step 3: Isocitrate => 2-Oxoglutarate. Isocitrate + NADP+ <=> Oxalosuccinate + NADPH + H+ (R01899, EC 1.1.1.42). Catalysed by isocitrate dehydrogenase: icd (SLG_15400). Then: Oxalosuccinate <=> 2-Oxoglutarate + CO2 (R00268, EC 1.1.1.42). Catalysed by isocitrate dehydrogenase: icd. Alternatively: Isocitrate + NADP+ <=> 2-Oxoglutarate + CO2 + NADPH + H+ (R00267, EC 1.1.1.42). Catalysed by isocitrate dehydrogenase: icd.

Reaction sequence 14:
Step 1: L-Glutamate => L-Glutamyl 5-phosphate. ATP + L-Glutamate <=> ADP + L-Glutamyl 5-phosphate (R00239, EC 2.7.2.11). Catalysed by glutamate 5-kinase: proB (SLG_01040).
Step 2: L-Glutamyl 5-phosphate => L-Glutamate 5-semialdehyde. L-Glutamate 5-semialdehyde + Orthophosphate + NADP+ <=> L-Glutamyl 5-phosphate + NADPH + H+ (R03313, EC 1.2.1.41). Catalysed by glutamate-5-semialdehyde dehydrogenase: proA (SLG_06160).
Step 3: L-Glutamate 5-semialdehyde => (S)-1-Pyrroline-5-carboxylate. L-Glutamate 5-semialdehyde <=> (S)-1-Pyrroline-5-carboxylate + H2O (R03314). Non-enzymatic.
Step 4: (S)-1-Pyrroline-5-carboxylate => L-Proline. L-Proline + NADP+ <=> (S)-1-Pyrroline-5-carboxylate + NADPH + H+ (R01251, EC 1.5.1.2). Catalysed by pyrroline-5-carboxylate reductase: proC (SLG_07390).

Reaction sequence 15:
Step 1: Carbamoyl phosphate + L-Ornithine => L-Citrulline. Carbamoyl phosphate + L-Ornithine <=> Orthophosphate + L-Citrulline (R01398, EC 2.1.3.3). Catalysed by ornithine carbamoyltransferase: argF (SLG_34380).
Step 2: L-Citrulline + L-Aspartate => N-(L-Arginino)succinate. ATP + L-Citrulline + L-Aspartate <=> AMP + Diphosphate + N-(L-Arginino)succinate (R01954, EC 6.3.4.5). Catalysed by argininosuccinate synthase: argG (SLG_33410).
Step 3: N-(L-Arginino)succinate => L-Arginine + Fumarate. N-(L-Arginino)succinate <=> Fumarate + L-Arginine (R01086, EC 4.3.2.1). Catalysed by argininosuccinate lyase: argH (SLG_01840).

Reaction sequence 16:
Step 1: L-Serine => O-Acetyl-L-serine. L-Serine + Acetyl-CoA <=> O-Acetyl-L-serine + CoA (R00586, EC 2.3.1.30). Catalysed by serine O-acetyltransferase: cysE (SLG_08850), SLG_34250.
Step 2: O-Acetyl-L-serine + Hydrogen sulfide => L-Cysteine. O-Acetyl-L-serine + Hydrogen sulfide <=> L-Cysteine + Acetate (R00897, EC 2.5.1.47). Catalysed by cysteine synthase: cysK (SLG_05810), cysK (SLG_13530).

Reaction sequence 17 (genes listed for only part of it):
Step 1: L-Aspartate => 4-Phospho-L-aspartate. Reaction R00480 (SLG_08080, lysC), as in step 1 of reaction sequence 2.
Step 2: 4-Phospho-L-aspartate => L-Aspartate 4-semialdehyde. Reaction R02291 (SLG_05170, asd), as in step 2 of reaction sequence 2.
Step 3: L-Aspartate 4-semialdehyde => L-Homoserine. Reaction R01773 (thrA, SLG_15630), as in step 3 of reaction sequence 7. Alternatively: Reaction R01775 (thrA, SLG_15630), as in step 3 of reaction sequence 7.
Step 4: L-Homoserine => O-Succinyl-L-homoserine. Succinyl-CoA + L-Homoserine <=> CoA + O-Succinyl-L-homoserine (R01777, EC 2.3.1.46). Catalysed by homoserine O-acetyltransferase/O-succinyltransferase: metX (SLG_02120), SLG_18220.
Step 5: O-Succinyl-L-homoserine => L-Cystathionine. Reaction R03260. No gene is listed for this step.
Step 6: From the product of step 3: L-Homoserine => O-Phospho-L-homoserine. Reaction R01771 (thrB), as in step 4 of reaction sequence 7.
Step 7: O-Phospho-L-homoserine => L-Cystathionine. Reaction R13363. No gene is listed for this step.
Step 8: L-Cystathionine => L-Homocysteine. L-Cystathionine + H2O <=> L-Homocysteine + Ammonia + Pyruvate (R01286, EC 4.4.1.13). Catalysed by cysteine-S-conjugate beta-lyase: metC (SLG_38830).
Step 9: L-Homocysteine => L-Methionine. 5-Methyltetrahydropteroyltri-L-glutamate + L-Homocysteine <=> Tetrahydropteroyltri-L-glutamate + L-Methionine (R04405, EC 2.1.1.14). Catalysed by 5-methyltetrahydropteroyltriglutamate--homocysteine methyltransferase: SLG_12410, metE (SLG_27170).

Reaction sequence 18:
Step 1: Chorismate => Prephenate. Reaction R01715 (SLG_14970), as in step 1 of reaction sequence 11.
Step 2: Prephenate => 3-(4-Hydroxyphenyl)pyruvate. Prephenate + NAD+ <=> 3-(4-Hydroxyphenyl)pyruvate + CO2 + NADH + H+ (R01728, EC 1.3.1.12). Catalysed by cyclohexadieny/prephenate dehydrogenase: SLG_02140.
Step 3: 3-(4-Hydroxyphenyl)pyruvate => L-Tyrosine. L-Tyrosine + 2-Oxoglutarate <=> 3-(4-Hydroxyphenyl)pyruvate + L-Glutamate (R00734, EC 2.6.1.1, 2.6.1.57, 2.6.1.9). Catalysed by aspartate aminotransferase: aspB; histidinol-phosphate aminotransferase: hisC, SLG_04260; aromatic-amino-acid transaminase: SLG_25710.

Reaction sequence 19 (genes listed for only part of it):
Step 1: Pyruvate => (R)-2-Methylmalate. Reaction R07399. No gene is listed for this step.
Step 2: (R)-2-Methylmalate => 2-Methylmaleate. (R)-2-Methylmalate <=> 2-Methylmaleate + H2O (R03896, EC 4.2.1.35). Catalysed by 3-isopropylmalate/(R)-2-methylmalate dehydratase large subunit: leuC (SLG_16380); 3-isopropylmalate/(R)-2-methylmalate dehydratase small subunit: leuD (SLG_16400).
Step 3: 2-Methylmaleate => D-erythro-3-Methylmalate. 2-Methylmaleate + H2O <=> D-erythro-3-Methylmalate (R03898, EC 4.2.1.35). Catalysed by 3-isopropylmalate/(R)-2-methylmalate dehydratase large subunit: leuC; 3-isopropylmalate/(R)-2-methylmalate dehydratase small subunit: leuD.
Step 4: D-erythro-3-Methylmalate => 2-Oxobutanoate. 2-Oxobutanoate + CO2 + NADH + H+ <=> D-erythro-3-Methylmalate + NAD+ (R00994, EC 1.1.1.85). Catalysed by 3-isopropylmalate dehydrogenase: leuB (SLG_25790).

Further reactions:
* L-Threonine => 2-Oxobutanoate. L-Threonine <=> 2-Oxobutanoate + Ammonia (R00996, EC 4.3.1.19). Catalysed by threonine dehydratase: SLG_11820, SLG_24380, SLG_25780, SLG_32560.
* L-Methionine => S-Adenosyl-L-methionine. Orthophosphate + Diphosphate + S-Adenosyl-L-methionine <=> ATP + L-Methionine + H2O (R00177, EC 2.5.1.6). Catalysed by S-adenosylmethionine synthetase: metK (SLG_33270).
* D-Fructose 6-phosphate <=> D-Fructose 1,6-bisphosphate. ATP + D-Fructose 6-phosphate <=> ADP + D-Fructose 1,6-bisphosphate (R00756, EC 2.7.1.11). Catalysed by 6-phosphofructokinase 2: SLG_20410.
* D-Fructose 1,6-bisphosphate <=> D-Glyceraldehyde 3-phosphate. D-Fructose 1,6-bisphosphate <=> Glycerone phosphate + D-Glyceraldehyde 3-phosphate (R01068, EC 4.1.2.13). Catalysed by fructose-bisphosphate aldolase, class I: SLG_23320.
* L-Arogenate => L-Phenylalanine. L-Arogenate <=> L-Phenylalanine + H2O + CO2 (R00691, EC 4.2.1.51). Catalysed by prephenate dehydratase: SLG_01190.
* D-Ribose 5-phosphate => 5-Phospho-alpha-D-ribose 1-diphosphate. ATP + D-Ribose 5-phosphate <=> AMP + 5-Phospho-alpha-D-ribose 1-diphosphate (R01049, EC 2.7.6.1). Catalysed by ribose-phosphate pyrophosphokinase: prsA (SLG_36970), SLG_p_00910.
* L-Aspartate 4-semialdehyde => L-2,4-Diaminobutanoate. L-Glutamate + L-Aspartate 4-semialdehyde <=> 2-Oxoglutarate + L-2,4-Diaminobutanoate (R06977, EC 2.6.1.76). Catalysed by diaminobutyrate-2-oxoglutarate transaminase: ectB (SLG_08050).
* 3-Methyl-2-oxobutanoic acid => alpha-Isopropylmalate. alpha-Isopropylmalate + CoA <=> Acetyl-CoA + 3-Methyl-2-oxobutanoic acid + H2O (R01213, EC 2.3.3.13). Catalysed by 2-isopropylmalate synthase: leuA (SLG_25570).
* alpha-Isopropylmalate => (2R,3S)-3-Isopropylmalate. (2R,3S)-3-Isopropylmalate <=> alpha-Isopropylmalate (R10170, EC 4.2.1.33). Catalysed by 3-isopropylmalate/(R)-2-methylmalate dehydratase large subunit: leuC; 3-isopropylmalate/(R)-2-methylmalate dehydratase small subunit: leuD.
* (2R,3S)-3-Isopropylmalate => 4-Methyl-2-oxopentanoate. (2R,3S)-3-Isopropylmalate + NAD+ <=> 4-Methyl-2-oxopentanoate + CO2 + NADH + H+ (R10052, EC 1.1.1.85). Catalysed by 3-isopropylmalate dehydrogenase: leuB.
* L-Aspartate <=> Oxaloacetate. L-Aspartate + 2-Oxoglutarate <=> Oxaloacetate + L-Glutamate (R00355, EC 2.6.1.1). Catalysed by aspartate aminotransferase: aspB.
* L-Aspartate => L-Asparagine. ATP + L-Aspartate + L-Glutamine + H2O <=> AMP + Diphosphate + L-Asparagine + L-Glutamate (R00578, EC 6.3.5.4). Catalysed by asparagine synthase (glutamine-hydrolysing): SLG_19730, asnB (SLG_25360), SLG_26900.
* L-Glutamate => L-Glutamine. ATP + L-Glutamate + Ammonia <=> ADP + Orthophosphate + L-Glutamine (R00253, EC 6.3.1.2). Catalysed by glutamine synthetase: glnA (SLG_12030).
* L-Glutamine => L-Glutamate. 2 L-Glutamate + NADP+ <=> L-Glutamine + 2-Oxoglutarate + NADPH + H+ (R00114, EC 1.4.1.13). Catalysed by glutamate synthase (NADPH) large chain: gltB (SLG_29300); glutamate synthase (NADPH) small chain: gltD (SLG_29280).
* L-Threonine <=> Glycine. L-Threonine <=> Glycine + Acetaldehyde (R00751, EC 4.1.2.48). Catalysed by threonine aldolase: ltaA (SLG_38980).
* Glycine <=> L-Serine. 5,10-Methylenetetrahydrofolate + Glycine + H2O <=> Tetrahydrofolate + L-Serine (R00945, EC 2.1.2.1). Catalysed by glycine hydroxymethyltransferase: glyA (SLG_29740).
* L-Serine => Pyruvate. L-Serine <=> Pyruvate + Ammonia (R00220, EC 4.3.1.19). Catalysed by threonine dehydratase: SLG_11820, SLG_24380, SLG_25780, SLG_32560.
* (S)-1-Pyrroline-5-carboxylate => L-Proline. L-Proline + NAD+ <=> (S)-1-Pyrroline-5-carboxylate + NADH + H+ (R01248, EC 1.5.1.2). Catalysed by pyrroline-5-carboxylate reductase: proC.
* O-Phospho-L-serine => L-Cysteine. O-Phospho-L-serine + Hydrogen sulfide <=> L-Cysteine + Orthophosphate (R07274, EC 2.5.1.47). Catalysed by cysteine synthase: cysK.
* L-Phenylalanine => L-Tyrosine. Tetrahydrobiopterin + L-Phenylalanine + Oxygen <=> Dihydrobiopterin + L-Tyrosine + H2O (R01795, EC 1.14.16.1). Catalysed by phenylalanine-4-hydroxylase: phhA (SLG_11900).
* L-Histidinol => L-Histidine. L-Histidinol + 2 NAD+ + H2O <=> L-Histidine + 2 NADH + 2 H+ (R01158, EC 1.1.1.23). Catalysed by histidinol dehydrogenase: hisD.
* L-Leucine <=> 4-Methyl-2-oxopentanoate. L-Leucine + 2-Oxoglutarate <=> 4-Methyl-2-oxopentanoate + L-Glutamate (R01090, EC 2.6.1.42). Catalysed by branched-chain amino acid aminotransferase: ilvE.

The pathway described above: Biosynthesis of amino acids - Sphingobium sp. SYK-6
KEGG pathway ssy01230
Class: Pathway map

This map presents a modular architecture of the biosynthesis pathways of twenty amino acids, which may be viewed as consisting of the core part and its extensions. The core part is the KEGG module for conversion of three-carbon compounds from glyceraldehyde-3P to pyruvate, together with the pathways around serine and glycine. This KEGG module is the most conserved one in the KEGG MODULE database and is found in almost all the completely sequenced genomes. The extensions are the pathways containing the reaction modules RM001, RM033, RM032, and RM002 for biosynthesis of branched-chain amino acids (left) and basic amino acids (bottom), and the pathways for biosynthesis of histidine and aromatic amino acids (top right). It is interesting to note that the so-called essential amino acids that cannot be synthesized in human and other organisms generally appear in these extensions. Furthermore, the bottom extension of basic amino acids appears to be most divergent containing multiple pathways for lysine biosynthesis and multiple gene sets for arginine biosynthesis.

Modules complete in this genome:
* Valine/isoleucine biosynthesis, pyruvate => valine / 2-oxobutanoate => isoleucine (M00019)
* Serine biosynthesis, glycerate-3P => serine (M00020)
* Cysteine biosynthesis, serine => cysteine (M00021)
* Shikimate pathway, phosphoenolpyruvate + erythrose-4P => chorismate (M00022)
* Tryptophan biosynthesis, chorismate => tryptophan (M00023)
* Phenylalanine biosynthesis, chorismate => phenylpyruvate => phenylalanine (M00024)
* Histidine biosynthesis, PRPP => histidine (M00026)
* Ornithine biosynthesis, glutamate => ornithine (M00028)
* Ectoine biosynthesis, aspartate => ectoine (M00033)
* Tyrosine biosynthesis, chorismate => arogenate => tyrosine (M00040)
* Citrate cycle, first carbon oxidation, oxaloacetate => 2-oxoglutarate (M00010)
* Glycolysis, core module involving three-carbon compounds (M00002)
* PRPP biosynthesis, ribose-5P => PRPP (M00005)
* Pentose phosphate pathway, non-oxidative phase, fructose-6P => ribose-5P (M00007)
* Proline biosynthesis, glutamate => proline (M00015)
* Lysine biosynthesis, succinyl-DAP pathway, aspartate => lysine (M00016)
* Threonine biosynthesis, aspartate => homoserine => threonine (M00018)
* Isoleucine biosynthesis, threonine => 2-oxobutanoate => isoleucine (M00570)
* Leucine biosynthesis, 2-oxoisovalerate => 2-oxoisocaproate (M00432)
* Arginine biosynthesis, ornithine => arginine (M00844)
